One subsystem of DP (cumbof/muODE), a genome-scale metabolic model of an organism or community that the file does not name: 5 reactions and 4 genes.

1. (S)-malate hydro-lyase (fumarate-forming), EC 4.2.1.2
   L-Malate ⇌ H2O + Fumarate  (cytosol)
   Genes: DS996355_1_428

2. Pyruvate:carbon-dioxide ligase (ADP-forming), EC 6.4.1.1
   Pyruvate + ATP + H2CO3 → Phosphate + H+ + ADP + Oxaloacetate  (cytosol)
   Genes: DS996355_1_438

3. pyruvate ferredoxin oxidoreductase, EC 1.2.7.1
   H+ + CO2 + Acetyl-CoA + 2 Reducedferredoxin ⇌ Pyruvate + CoA + 2 Oxidizedferredoxin  (cytosol)

4. PDH2, EC 1.2.7.1
   2 H+ + Pyruvate + CoA + FMN → CO2 + Acetyl-CoA + FMNH2  (cytosol)

5. 2-oxobutanoate:ferredoxin 2-oxidoreductase (CoA-propionylating), EC 1.2.7.1
   CoA + 2-Oxobutyrate + 2 Oxidizedferredoxin → H+ + CO2 + Propionyl-CoA + 2 Reducedferredoxin  (cytosol)
   Genes: DS996359_1_304 and DS996359_1_305

Genes: DS996355_1_438, DS996355_1_428, DS996359_1_304, DS996359_1_305

Subsystem: incomplete reductive TCA cycle